One subsystem of AGORA2 Streptococcus pneumoniae GA43380, a genome-scale metabolic model of Streptococcus pneumoniae GA43380, version 2.01: 18 reactions and 2 genes.

1. Hydrolysis of L-alanyl-L-aspartate, EC 3.4.11.23
   L-alanyl-L-aspartate + H2O <=> L-alanine + L-aspartate  (cytosol)
   Genes: SPAR78_RS08595 or SPAR78_RS04485
   MetaNetX MNXR63966

2. Hydrolysis of L-alanyl-L-glutamine, EC 3.4.11.23
   L-alanyl-L-glutamine + H2O <=> L-alanine + L-glutamine  (cytosol)
   Genes: SPAR78_RS08595 or SPAR78_RS04485
   MetaNetX MNXR63967

3. Hydrolysis of L-alanyl-L-glutamate, EC 3.4.11.23
   L-alanyl-L-glutamate + H2O <=> L-alanine + L-glutamate  (cytosol)
   Genes: SPAR78_RS08595 or SPAR78_RS04485
   MetaNetX MNXR46338

4. Hydrolysis of L-alanylglycine, EC 3.4.11.23
   L-alanylglycine + H2O <=> L-alanine + Glycine  (cytosol)
   Genes: SPAR78_RS08595 or SPAR78_RS04485
   MetaNetX MNXR63968

5. Hydrolysis of L-alanyl-L-histidine, EC 3.4.11.23
   L-alanyl-L-histidine + H2O <=> L-alanine + L-histidine  (cytosol)
   Genes: SPAR78_RS08595 or SPAR78_RS04485
   MetaNetX MNXR63969

6. Hydrolysis of L-alanyl-L-leucine, EC 3.4.11.23
   L-alanyl-L-leucine + H2O <=> L-alanine + L-leucine  (cytosol)
   Genes: SPAR78_RS08595 or SPAR78_RS04485
   MetaNetX MNXR14387

7. Hydrolysis of L-alanyl-L-threonine, EC 3.4.11.23
   L-alanyl-L-threonine + H2O <=> L-alanine + L-threonine  (cytosol)
   Genes: SPAR78_RS08595 or SPAR78_RS04485
   MetaNetX MNXR80879

8. Hydrolysis of L-methionyl-L-alanine, EC 3.4.11.23
   H2O + L-methionyl-L-alanine <=> L-alanine + L-methionine  (cytosol)
   Genes: SPAR78_RS08595 or SPAR78_RS04485
   MetaNetX MNXR80876

9. Hydrolysis of Glycyl-L-methionine, EC 3.4.11.23
   Glycyl-L-methionine + H2O <=> Glycine + L-methionine  (cytosol)
   Genes: SPAR78_RS08595 or SPAR78_RS04485
   MetaNetX MNXR63965

10. Hydrolysis of Glycyl-L-asparagine, EC 3.4.11.23
   Glycyl-L-asparagine + H2O <=> L-asparagine + Glycine  (cytosol)
   Genes: SPAR78_RS08595 or SPAR78_RS04485
   MetaNetX MNXR63971

11. Hydrolysis of Glycyl-L-aspartate, EC 3.4.11.23
   Glycyl-L-aspartate + H2O <=> L-aspartate + Glycine  (cytosol)
   Genes: SPAR78_RS08595 or SPAR78_RS04485
   MetaNetX MNXR63975

12. Hydrolysis of Glycyl-L-glutamine, EC 3.4.11.23
   Glycyl-L-glutamine + H2O <=> L-glutamine + Glycine  (cytosol)
   Genes: SPAR78_RS08595 or SPAR78_RS04485
   MetaNetX MNXR63972

13. Hydrolysis of Glycyl-L-glutamate, EC 3.4.11.23
   Glycyl-L-glutamate + H2O <=> L-glutamate + Glycine  (cytosol)
   Genes: SPAR78_RS08595 or SPAR78_RS04485
   MetaNetX MNXR63973

14. Hydrolysis of Glycylleucine, EC 3.4.11.2
   Glycylleucine + H2O <=> Glycine + L-leucine  (cytosol)
   Genes: SPAR78_RS08595 or SPAR78_RS04485
   MetaNetX MNXR100349

15. Hydrolysis of Glycylphenylalanine, EC 3.4.11.2
   Glycylphenylalanine + H2O <=> Glycine + L-phenylalanine  (cytosol)
   Genes: SPAR78_RS08595 or SPAR78_RS04485
   MetaNetX MNXR100357

16. Hydrolysis of Prolylglycine, EC 3.4.13.18
   Glycylproline + H2O <=> Glycine + L-proline  (cytosol)
   Genes: SPAR78_RS08595 or SPAR78_RS04485
   MetaNetX MNXR100360

17. Hydrolysis of Glycyl-L-tyrosine, EC 3.4.11.23
   Glycyl-L-tyrosine + H2O <=> Glycine + L-tyrosine  (cytosol)
   Genes: SPAR78_RS08595 or SPAR78_RS04485
   MetaNetX MNXR29607

18. Gly-Cys aminopeptidase
   Gly-Cys + H2O => L-cysteine + Glycine  (cytosol)
   Genes: SPAR78_RS08595 or SPAR78_RS04485
   MetaNetX MNXR29604

Subsystem: Peptide metabolism